AGORA2 Staphylococcus epidermidis VCU065: Nucleotide salvage pathway
Organism: Staphylococcus epidermidis VCU065
4 reactions and 6 genes.

1. Adenine Phosphoribosyltransferase (ADPT), EC 2.4.2.7, 2.4.2.8
   Adenine + 5-Phospho-alpha-D-ribose 1-diphosphate → AMP + Diphosphate  (cytosol)
   Genes: SEVCU065_RS08710 or EQW00_RS06090

2. Guanine Phosphoribosyltransferase (GUAPRT), EC 2.4.2.22, 2.4.2.7, 2.4.2.8
   Guanine + 5-Phospho-alpha-D-ribose 1-diphosphate → GMP + Diphosphate  (cytosol)
   Genes: SEVCU065_RS03855

3. Hypoxanthine Phosphoribosyltransferase (Hypoxanthine) (HXPRT), EC 2.4.2.8
   Hypoxanthine + 5-Phospho-alpha-D-ribose 1-diphosphate → IMP + Diphosphate  (cytosol)
   Genes: SEVCU065_RS03855

4. uracil phosphoribosyltransferase (UPPRT), EC 2.4.2.9
   5-Phospho-alpha-D-ribose 1-diphosphate + uracil → Diphosphate + UMP  (cytosol)
   Genes: (upp or SEVCU065_RS05650 or SEVCU065_RS08135) and SEVCU065_RS05650